1262898.0 (lanl/friendlyNets): Transport
Organism: Faecalibacterium sp. CAG:82
104 reactions and 81 genes.
The model file names no subsystems; reactions are grouped by the subsystem or pathway that their identifiers have in BiGG, VMH, KEGG or MetaCyc, so a group may be only a fragment of its pathway.

1. Transport of dicarboxylates, extracellular (rxn05561_c0), EC 2.A.56.-.-
   H+ [extracellular space] + Fumarate [extracellular space] ⇌ Fumarate [cytosol] + H+ [cytosol]
   Genes: CDC30701.1 or CDC27143.1 or CDC27141.1 or CDC28437.1

2. D-galactose transport via ABC system (rxn05162_c0)
   Galactose [extracellular space] + H2O [cytosol] + ATP [cytosol] → Galactose [cytosol] + ADP [cytosol] + Phosphate [cytosol] + H+ [cytosol]
   Genes: CDC28571.1 or CDC28572.1

3. Transport of succinate, extracellular (rxn05654_c0), EC 2.A.56.-.-
   Succinate [extracellular space] + H+ [extracellular space] ⇌ Succinate [cytosol] + H+ [cytosol]
   Genes: CDC30701.1 or CDC27143.1 or CDC27141.1 or CDC28437.1

4. L-methionine R-oxide transport via ABC system (rxn05614_c0)
   L-methionine R-oxide [extracellular space] + H2O [cytosol] + ATP [cytosol] → L-methionine R-oxide [cytosol] + ADP [cytosol] + Phosphate [cytosol] + H+ [cytosol]
   Genes: CDC30344.1 and CDC30348.1

5. Lead (Pb+2) ABC transporter (rxn10344_c0)
   Pb [cytosol] + H2O [cytosol] + ATP [cytosol] → Pb [extracellular space] + ADP [cytosol] + Phosphate [cytosol] + H+ [cytosol]
   Genes: CDC27300.1 or CDC30578.1 or CDC29443.1

6. oligopeptide-transporting ATPase (rxn05542_c0), EC 3.6.3.23, 3.A.1.5.-
   L-alanylglycine [extracellular space] + H2O [cytosol] + ATP [cytosol] → L-alanylglycine [cytosol] + ADP [cytosol] + Phosphate [cytosol] + H+ [cytosol]
   Genes: CDC31163.1

7. Dipeptide transport via ABC system (ala-thr) (rxn05545_c0), EC 3.A.1.5.-
   ala-L-Thr-L [extracellular space] + H2O [cytosol] + ATP [cytosol] → ala-L-Thr-L [cytosol] + ADP [cytosol] + Phosphate [cytosol] + H+ [cytosol]
   Genes: CDC31163.1

8. Dipeptide transport via ABC system (ala-glu) (rxn05541_c0), EC 3.A.1.5.-
   ala-L-glu-L [extracellular space] + H2O [cytosol] + ATP [cytosol] → ala-L-glu-L [cytosol] + ADP [cytosol] + Phosphate [cytosol] + H+ [cytosol]
   Genes: CDC31163.1

9. salicin transport via PEP:Pyr PTS (rxn05647_c0)
   Phosphoenolpyruvate [cytosol] + Salicin [extracellular space] ⇌ Salicin-6P [cytosol] + Pyruvate [cytosol]
   Genes: CDC30560.1 or CDC29631.1

10. D-glucosamine transport via PEP:Pyr PTS (rxn05569_c0)
   GLUM [extracellular space] + Phosphoenolpyruvate [cytosol] ⇌ D-Glucosamine phosphate [cytosol] + Pyruvate [cytosol]
   Genes: CDC30560.1 or CDC29631.1

11. D-fructose transport via PEP:Pyr PTS (rxn05560_c0)
   D-Fructose [extracellular space] + Phosphoenolpyruvate [cytosol] ⇌ D-fructose-1-phosphate [cytosol] + Pyruvate [cytosol]
   Genes: CDC30681.1 or CDC30560.1 or CDC29631.1 or CDC30681.1 or CDC30681.1

12. mannitol transport via PEP:Pyr PTS (rxn05617_c0)
   D-Mannitol [extracellular space] + Phosphoenolpyruvate [cytosol] ⇌ D-mannitol-1-phosphate [cytosol] + Pyruvate [cytosol]
   Genes: CDC30560.1 or CDC29631.1

13. maltose transport via PEP:Pyr PTS (rxn05607_c0)
   Maltose [extracellular space] + Phosphoenolpyruvate [cytosol] ⇌ maltose-6-phosphate [cytosol] + Pyruvate [cytosol]
   Genes: CDC30560.1 or CDC29631.1

14. sucrose transport via PEP:Pyr PTS (rxn05655_c0)
   Sucrose [extracellular space] + Phosphoenolpyruvate [cytosol] ⇌ 6-Phosphosucrose [cytosol] + Pyruvate [cytosol]
   Genes: CDC30560.1 or CDC29631.1

15. Galactitol transport via PEP:Pyr PTS (rxn05567_c0)
   Dulcose [extracellular space] + Phosphoenolpyruvate [cytosol] ⇌ Galactitol 1-phosphate [cytosol] + Pyruvate [cytosol]
   Genes: CDC30560.1 or CDC29631.1

16. N-Acetyl-D-glucosamine transport via PEP:Pyr PTS (rxn05485_c0)
   N-Acetyl-D-glucosamine [extracellular space] + Phosphoenolpyruvate [cytosol] ⇌ Pyruvate [cytosol] + N-Acetyl-D-glucosamine 6-phosphate [cytosol]
   Genes: CDC30560.1 or CDC29631.1

17. arbutin transport via PEP:Pyr PTS (rxn05501_c0)
   Ursin [extracellular space] + Phosphoenolpyruvate [cytosol] ⇌ Arbutin-6P [cytosol] + Pyruvate [cytosol]
   Genes: CDC30560.1 or CDC29631.1

18. D-sorbitol transport via PEP:Pyr PTS (periplasm) (rxn09242_c0)
   Sorbitol [extracellular space] + Phosphoenolpyruvate [cytosol] ⇌ Sorbitol 6-phosphate [cytosol] + Pyruvate [cytosol]
   Genes: CDC30560.1 or CDC29631.1

19. D-mannose transport via PEP:Pyr PTS (rxn05610_c0)
   D-Mannose [extracellular space] + Phosphoenolpyruvate [cytosol] ⇌ D-mannose-6-phosphate [cytosol] + Pyruvate [cytosol]
   Genes: CDC30560.1 or CDC29631.1

20. D-glucose transport via PEP:Pyr PTS (rxn05226_c0)
   D-Glucose [extracellular space] + Phosphoenolpyruvate [cytosol] ⇌ Pyruvate [cytosol] + D-glucose-6-phosphate [cytosol]
   Genes: CDC29630.1 or CDC30560.1 or CDC29631.1 or CDC29124.1

21. trehalose transport via PEP:Pyr PTS (rxn02005_c0)
   TRHL [extracellular space] + Phosphoenolpyruvate [cytosol] ⇌ Trehalose 6-phosphate [cytosol] + Pyruvate [cytosol]
   Genes: CDC30560.1 or CDC29631.1

22. Na+/Proline-L symporter (rxn05221_c0)
   L-Proline [extracellular space] + Na+ [extracellular space] ⇌ L-Proline [cytosol] + Na+ [cytosol]
   Genes: CDC30200.1

23. Cadmium-translocating P-type ATPase (rxn05516_c0), EC 3.6.3.3, 3.6.3.46, 3.A.3.-.-
   Cd2+ [cytosol] + H2O [cytosol] + ATP [cytosol] → Cd2+ [extracellular space] + ADP [cytosol] + Phosphate [cytosol] + H+ [cytosol]
   Genes: CDC27300.1 or CDC30578.1 or CDC29443.1

24. Cob(1)alamin transport via ABC system (periplasm) (rxn08192_c0), EC 3.6.3.33
   Cbl [extracellular space] + H2O [cytosol] + ATP [cytosol] → Cbl [cytosol] + ADP [cytosol] + Phosphate [cytosol] + H+ [cytosol]
   Genes: CDC29049.1 or CDC29048.1

25. ATP phosphohydrolase (glycerol-3-phosphate-importing) (rxn05158_c0), EC 3.6.3.20, 7.6.2.j
   Glycerol-3-phosphate [extracellular space] + H2O [cytosol] + ATP [cytosol] → ADP [cytosol] + Phosphate [cytosol] + H+ [cytosol] + Glycerol-3-phosphate [cytosol]
   Genes: CDC30591.1 or CDC28897.1

26. Na+/glutamate symport (rxn05298_c0)
   L-Glutamate [extracellular space] + Na+ [extracellular space] ⇌ L-Glutamate [cytosol] + Na+ [cytosol]
   Genes: CDC31136.1 or CDC31052.1 or CDC28569.1

27. GLUt2 (rxn05297_c0)
   L-Glutamate [extracellular space] + H+ [extracellular space] ⇌ L-Glutamate [cytosol] + H+ [cytosol]
   Genes: CDC31136.1 or CDC31052.1

28. nonpolar-amino-acid-transporting ATPase (rxn05161_c0), EC 3.6.3.22
   L-Leucine [extracellular space] + H2O [cytosol] + ATP [cytosol] → L-Leucine [cytosol] + ADP [cytosol] + Phosphate [cytosol] + H+ [cytosol]
   Genes: CDC29884.1 or CDC29883.1 or CDC29885.1

29. chromate transport out via proton antiport (rxn05526_c0), EC 2.A.51.-.-
   chromate [cytosol] + H+ [extracellular space] ⇌ chromate [extracellular space] + H+ [cytosol]
   Genes: CDC31170.1 or CDC30604.1 or CDC31172.1

30. oligopeptide-transporting ATPase (rxn05539_c0), EC 3.6.3.23, 3.A.1.5.-
   Cys-Gly [extracellular space] + H2O [cytosol] + ATP [cytosol] → Cys-Gly [cytosol] + ADP [cytosol] + Phosphate [cytosol] + H+ [cytosol]
   Genes: CDC31163.1

31. Ammonia transport via diffusion (rxn05466_c0)
   NH3 [extracellular space] ⇌ NH3 [cytosol]
   Genes: CDC31079.1

32. potassium irreversible transport via proton symporter (rxn05595_c0), EC 2.A.37.-.-
   K+ [extracellular space] + H+ [extracellular space] ⇌ K+ [cytosol] + H+ [cytosol]
   Genes: CDC30654.1 or CDC28689.1 or CDC28690.1 or CDC30653.1

33. oligopeptide-transporting ATPase (rxn05535_c0), EC 3.6.3.23, 3.A.1.5.-
   Gly-Met [extracellular space] + H2O [cytosol] + ATP [cytosol] → Gly-Met [cytosol] + ADP [cytosol] + Phosphate [cytosol] + H+ [cytosol]
   Genes: CDC31163.1

34. phosphate-transporting ATPase (rxn05145_c0), EC 3.6.3.27, 3.A.1.7.-, 7.3.2.1
   Phosphate [extracellular space] + H2O [cytosol] + ATP [cytosol] → ADP [cytosol] + 2 Phosphate [cytosol] + H+ [cytosol]
   Genes: CDC30549.1 or CDC27677.1 or CDC29791.1 or CDC30550.1 or CDC30551.1 or CDC30251.1 or CDC30552.1

35. nonpolar-amino-acid-transporting ATPase (rxn05219_c0), EC 3.6.3.22
   L-Methionine [extracellular space] + H2O [cytosol] + ATP [cytosol] → L-Methionine [cytosol] + ADP [cytosol] + Phosphate [cytosol] + H+ [cytosol]
   Genes: (CDC30344.1 and CDC30348.1) or CDC30346.1

36. Transport of citrate, extracellular (rxn05211_c0), EC 2.A.1.6.-
   Citrate [extracellular space] + H+ [extracellular space] ⇌ Citrate [cytosol] + H+ [cytosol]
   Genes: CDC29113.1 or CDC30211.1

37. oligopeptide-transporting ATPase (rxn05533_c0), EC 3.6.3.23, 3.A.1.5.-
   ala-L-asp-L [extracellular space] + H2O [cytosol] + ATP [cytosol] → ala-L-asp-L [cytosol] + ADP [cytosol] + Phosphate [cytosol] + H+ [cytosol]
   Genes: CDC31163.1

38. Gly-Phe ABC transporters (rxn12850_c0), EC 3.A.1.5.-
   Gly-Phe [extracellular space] + H2O [cytosol] + ATP [cytosol] → ADP [cytosol] + Phosphate [cytosol] + H+ [cytosol] + Gly-Phe [cytosol]
   Genes: CDC31163.1

39. spermidine transport via ABC system (rxn05175_c0), EC 3.6.3.31
   Spermidine [extracellular space] + H2O [cytosol] + ATP [cytosol] → Spermidine [cytosol] + ADP [cytosol] + Phosphate [cytosol] + H+ [cytosol]
   Genes: CDC27619.1 or CDC27616.1 or CDC27620.1 or CDC27618.1

40. D-methionine transport via ABC system (rxn05183_c0), EC 7.4.2.j
   D-Methionine [extracellular space] + H2O [cytosol] + ATP [cytosol] → D-Methionine [cytosol] + ADP [cytosol] + Phosphate [cytosol] + H+ [cytosol]
   Genes: CDC30344.1 and CDC30348.1

41. Aspartate-H+ symport (rxn05217_c0)
   L-Aspartate [extracellular space] + H+ [extracellular space] ⇌ L-Aspartate [cytosol] + H+ [cytosol]
   Genes: CDC31136.1 or CDC31052.1

42. L-alanine transport in via proton symport (rxn05496_c0)
   L-Alanine [extracellular space] + H+ [extracellular space] ⇌ L-Alanine [cytosol] + H+ [cytosol]
   Genes: CDC29326.1

43. Alanine-Sodium symporter (rxn05215_c0)
   L-Alanine [extracellular space] + Na+ [extracellular space] ⇌ L-Alanine [cytosol] + Na+ [cytosol]
   Genes: CDC29326.1

44. Gly-Cys ABC transporters (rxn12848_c0), EC 3.A.1.5.-
   Gly-Cys [extracellular space] + H2O [cytosol] + ATP [cytosol] → ADP [cytosol] + Phosphate [cytosol] + H+ [cytosol] + Gly-Cys [cytosol]
   Genes: CDC30676.1 or CDC29205.1 or CDC31155.1 or CDC31167.1 or CDC31163.1 or CDC29208.1 or CDC30675.1 or CDC31166.1 or CDC31156.1

45. putrescine transport via ABC system (rxn05163_c0), EC 3.6.3.31
   Putrescine [extracellular space] + H2O [cytosol] + ATP [cytosol] → Putrescine [cytosol] + ADP [cytosol] + Phosphate [cytosol] + H+ [cytosol]
   Genes: CDC27619.1 or CDC27616.1 or CDC27620.1 or CDC27618.1

46. Xanthine ion-coupled transport (rxn05202_c0), EC 2.A.40.-.-
   XAN [extracellular space] + H+ [extracellular space] ⇌ XAN [cytosol] + H+ [cytosol]
   Genes: CDC27954.1

47. oligopeptide-transporting ATPase (rxn05547_c0), EC 3.6.3.23, 3.A.1.5.-
   Gly-Gln [extracellular space] + H2O [cytosol] + ATP [cytosol] → ADP [cytosol] + Phosphate [cytosol] + H+ [cytosol] + Gly-Gln [cytosol]
   Genes: CDC31163.1

48. riboflavin transport in via proton symport (rxn05645_c0)
   Riboflavin [extracellular space] + H+ [extracellular space] ⇌ H+ [cytosol] + Riboflavin [cytosol]
   Genes: CDC30159.1

49. D-alanine transport via proton symport (rxn05494_c0), EC 2.A.3.1.-
   D-Alanine [extracellular space] + H+ [extracellular space] ⇌ H+ [cytosol] + D-Alanine [cytosol]
   Genes: CDC29326.1

50. iron (II) transport via diffusion (extracellular to periplasm) (rxn08475_c0)
   Fe2+ [cytosol] ⇌ Fe2+ [extracellular space]
   Genes: CDC28807.1 or CDC30825.1

51. Maltose-ABC transport (rxn05170_c0), EC 3.6.3.18, 3.6.3.19, 3.A.1.1.-
   H2O [cytosol] + ATP [cytosol] + Maltose [extracellular space] → ADP [cytosol] + Phosphate [cytosol] + H+ [cytosol] + Maltose [cytosol]
   Genes: CDC28895.1 or CDC28201.1 or CDC30435.1 or CDC30436.1 or CDC28200.1 or CDC28896.1

52. Gly-Try ABC transporters (rxn12851_c0), EC 3.A.1.5.-
   Gly-Tyr [extracellular space] + H2O [cytosol] + ATP [cytosol] → ADP [cytosol] + Phosphate [cytosol] + H+ [cytosol] + Gly-Tyr [cytosol]
   Genes: CDC31163.1

53. Proton sodium antiport (rxn05209_c0)
   H+ [cytosol] + Na+ [extracellular space] ⇌ H+ [extracellular space] + Na+ [cytosol]
   Genes: CDC27506.1 or CDC30572.1 or CDC27506.1 or CDC30572.1

54. Cobalt-ABC transport (rxn05166_c0)
   Co2+ [extracellular space] + H2O [cytosol] + ATP [cytosol] → ADP [cytosol] + Phosphate [cytosol] + H+ [cytosol] + Co2+ [cytosol]
   Genes: CDC29046.1

55. L-methionine S-oxide transport via ABC system (rxn05613_c0)
   L-Methionine S-oxide [extracellular space] + H2O [cytosol] + ATP [cytosol] → L-Methionine S-oxide [cytosol] + ADP [cytosol] + Phosphate [cytosol] + H+ [cytosol]
   Genes: CDC30344.1 and CDC30348.1

56. Mercury (Hg+2) ABC transporter (periplasm) (rxn08715_c0)
   Hg2+ [cytosol] + H2O [cytosol] + ATP [cytosol] → Hg2+ [extracellular space] + ADP [cytosol] + Phosphate [cytosol] + H+ [cytosol]
   Genes: CDC27300.1 or CDC30578.1 or CDC29443.1

57. oligopeptide-transporting ATPase (rxn05544_c0), EC 3.6.3.23, 3.A.1.5.-
   Ala-Leu [extracellular space] + H2O [cytosol] + ATP [cytosol] → ADP [cytosol] + Phosphate [cytosol] + H+ [cytosol] + Ala-Leu [cytosol]
   Genes: CDC31163.1

58. oligopeptide-transporting ATPase (rxn05537_c0), EC 3.6.3.23
   gly-asp-L [extracellular space] + H2O [cytosol] + ATP [cytosol] → ADP [cytosol] + Phosphate [cytosol] + H+ [cytosol] + gly-asp-L [cytosol]
   Genes: CDC31163.1

59. phosphate transport in/out via three Na+ symporter (rxn05313_c0), EC 2.A.58.-.-
   Phosphate [extracellular space] + 3 Na+ [extracellular space] ⇌ Phosphate [cytosol] + 3 Na+ [cytosol]
   Genes: CDC27781.1 or CDC29298.1 or CDC30788.1

60. Dipeptide transport via ABC system (gly-pro-L) (rxn05538_c0), EC 3.A.1.5.-
   gly-pro-L [extracellular space] + H2O [cytosol] + ATP [cytosol] → ADP [cytosol] + Phosphate [cytosol] + H+ [cytosol] + gly-pro-L [cytosol]
   Genes: CDC31163.1

61. Gly-Leu ABC transporters (rxn12849_c0), EC 3.A.1.5.-
   Gly-Leu [extracellular space] + H2O [cytosol] + ATP [cytosol] → ADP [cytosol] + Phosphate [cytosol] + H+ [cytosol] + Gly-Leu [cytosol]
   Genes: CDC31163.1

62. nonpolar-amino-acid-transporting ATPase (rxn05179_c0), EC 3.6.3.22
   L-Isoleucine [extracellular space] + H2O [cytosol] + ATP [cytosol] → ADP [cytosol] + Phosphate [cytosol] + H+ [cytosol] + L-Isoleucine [cytosol]
   Genes: CDC29884.1 or CDC29883.1 or CDC29885.1

63. Biotin ABC transporter (rxn05223_c0)
   BIOT [extracellular space] + H2O [cytosol] + ATP [cytosol] → ADP [cytosol] + Phosphate [cytosol] + H+ [cytosol] + BIOT [cytosol]
   Genes: CDC31096.1

64. Vitamin ABC transport (rxn05187_c0)
   Vitamin B12 [extracellular space] + H2O [cytosol] + ATP [cytosol] → Vitamin B12 [cytosol] + ADP [cytosol] + Phosphate [cytosol] + H+ [cytosol]
   Genes: CDC29049.1 or CDC29048.1

65. Dipeptide transport via ABC system (gly-glu) (rxn05534_c0)
   gly-glu-L [extracellular space] + H2O [cytosol] + ATP [cytosol] → ADP [cytosol] + Phosphate [cytosol] + H+ [cytosol] + gly-glu-L [cytosol]
   Genes: CDC31163.1

66. oligopeptide-transporting ATPase (rxn05540_c0), EC 3.6.3.23, 3.A.1.5.-
   Ala-Gln [extracellular space] + H2O [cytosol] + ATP [cytosol] → ADP [cytosol] + Phosphate [cytosol] + H+ [cytosol] + Ala-Gln [cytosol]
   Genes: CDC31163.1

67. Uracil permease (rxn05197_c0), EC 2.A.40.-.-
   Uracil [extracellular space] + H+ [extracellular space] ⇌ H+ [cytosol] + Uracil [cytosol]
   Genes: CDC27648.1 or CDC27954.1

68. ATP phosphohydrolase (polar-amino-acid-importing) (rxn05155_c0), EC 3.6.3.21, 7.4.2.1
   L-Glutamine [extracellular space] + H2O [cytosol] + ATP [cytosol] → ADP [cytosol] + Phosphate [cytosol] + L-Glutamine [cytosol] + H+ [cytosol]
   Genes: CDC30155.1

69. Dipeptide transport via ABC system (met-ala) (rxn05536_c0), EC 3.A.1.5.-
   met-L-ala-L [extracellular space] + H2O [cytosol] + ATP [cytosol] → ADP [cytosol] + Phosphate [cytosol] + H+ [cytosol] + met-L-ala-L [cytosol]
   Genes: CDC31163.1

70. nonpolar-amino-acid-transporting ATPase (rxn05168_c0), EC 3.6.3.22
   L-Valine [extracellular space] + H2O [cytosol] + ATP [cytosol] → ADP [cytosol] + Phosphate [cytosol] + H+ [cytosol] + L-Valine [cytosol]
   Genes: CDC29884.1 or CDC29883.1 or CDC29885.1

71. Dipeptide transport via ABC system (gly-asn) (rxn05546_c0), EC 3.A.1.5.-
   gly-asn-L [extracellular space] + H2O [cytosol] + ATP [cytosol] → gly-asn-L [cytosol] + ADP [cytosol] + Phosphate [cytosol] + H+ [cytosol]
   Genes: CDC31163.1

72. Potassium uptake (rxn05206_c0), EC 1.A.1.-.-
   K+ [extracellular space] ⇌ K+ [cytosol]
   Genes: CDC30160.1

73. oligopeptide-transporting ATPase (rxn05543_c0), EC 3.6.3.23, 3.A.1.5.-
   Ala-His [extracellular space] + H2O [cytosol] + ATP [cytosol] → ADP [cytosol] + Phosphate [cytosol] + H+ [cytosol] + Ala-His [cytosol]
   Genes: CDC31163.1

74. thiamine transport via ABC system (rxn05177_c0), EC 7.6.2.p
   Thiamin [extracellular space] + H2O [cytosol] + ATP [cytosol] → ADP [cytosol] + Phosphate [cytosol] + H+ [cytosol] + Thiamin [cytosol]
   Genes: CDC30846.1 or CDC30848.1

75. Adenosylcobalamin transport via ABC system (periplasm) (rxn08070_c0), EC 3.6.3.33
   Calomide [extracellular space] + H2O [cytosol] + ATP [cytosol] → ADP [cytosol] + Phosphate [cytosol] + H+ [cytosol] + Calomide [cytosol]
   Genes: CDC29049.1 or CDC29048.1

76. H2Ot5 (rxn05319_c0)
   H2O [cytosol] → H2O [extracellular space]

77. Mg2+-importing ATPase (rxn08924_c0), EC 3.6.3.2, 7.2.2.m
   Mg [extracellular space] + H2O [cytosol] + ATP [cytosol] → Mg [cytosol] + ADP [cytosol] + Phosphate [cytosol] + H+ [cytosol]

78. ATP phosphohydrolase (ferric-ion-transporting) (rxn05195_c0), EC 3.6.3.30, 7.2.2.e
   fe3 [extracellular space] + H2O [cytosol] + ATP [cytosol] → fe3 [cytosol] + ADP [cytosol] + Phosphate [cytosol] + H+ [cytosol]

79. CO2 transporter via diffusion (rxn05467_c0)
   CO2 [extracellular space] ⇌ CO2 [cytosol]

80. CoA transporter (rxn10832_c0)
   CoA [extracellular space] → CoA [cytosol]

81. calcium transport in/out via proton antiporter (rxn05514_c0), EC 2.A.19.-.-
   Ca2+ [extracellular space] + H+ [cytosol] → Ca2+ [cytosol] + H+ [extracellular space]

82. GTP transport via diffusion (extracellular to periplasm) (rxn08680_c0)
   GTP [extracellular space] → GTP [cytosol]

83. Transport of 7,8-diaminononanoate, extracellular (rxn09689_c0)
   7-8-Diaminononanoate [cytosol] + H+ [cytosol] → H+ [extracellular space] + 7-8-Diaminononanoate [extracellular space]

84. S-adenosylmethionine permease SAM3 (rxn09696_c0)
   S-Adenosyl-L-methionine [extracellular space] + H+ [extracellular space] → S-Adenosyl-L-methionine [cytosol] + H+ [cytosol]

85. dTTP reversible uniport (rxn09686_c0)
   TTP [extracellular space] → TTP [cytosol]

86. Heme transport via ABC system (rxn05148_c0)
   H2O [cytosol] + ATP [cytosol] + Heme [extracellular space] → ADP [cytosol] + Phosphate [cytosol] + Heme [cytosol] + H+ [cytosol]

87. L-lysine transport in via proton symport (periplasm) (rxn08854_c0)
   L-Lysine [extracellular space] + H+ [extracellular space] → L-Lysine [cytosol] + H+ [cytosol]

88. ZN2t4 (rxn05315_c0)
   Zn2+ [extracellular space] + H+ [cytosol] + K+ [cytosol] → Zn2+ [cytosol] + H+ [extracellular space] + K+ [extracellular space]

89. L-tryptophan transport in via proton symport (rxn05663_c0), EC 2.A.3.1.-
   L-Tryptophan [extracellular space] + H+ [extracellular space] → L-Tryptophan [cytosol] + H+ [cytosol]

90. NADP transporter (rxn13360_c0)
   NADP [extracellular space] → NADP [cytosol]

91. manganese transport in via proton symport (rxn05618_c0), EC 2.A.55.-.-
   Mn2+ [extracellular space] + H+ [extracellular space] → Mn2+ [cytosol] + H+ [cytosol]

92. Transport of 8-amino-7-oxononanoate, extracellular (rxn09701_c0)
   H+ [extracellular space] + 8-Amino-7-oxononanoate [extracellular space] → H+ [cytosol] + 8-Amino-7-oxononanoate [cytosol]

93. Dinucleoside transport (dATP) (rxn12647_c0)
   dATP [extracellular space] → dATP [cytosol]

94. folate transport via proton simport (rxn05255_c0)
   H+ [extracellular space] + Folate [extracellular space] → H+ [cytosol] + Folate [cytosol]

95. 1,2 diacylglycerol transport via flipping (periplasm to cytoplasm, n-C18:0) (rxn07917_c0)
   1,2-Diacyl-sn-glycerol dioctadecanoyl [extracellular space] → 1,2-Diacyl-sn-glycerol dioctadecanoyl [cytosol]

96. Reduced glutathione via ABC system (periplasm) (rxn08676_c0), EC 7.4.2.i
   H2O [cytosol] + ATP [cytosol] + GSH [extracellular space] → ADP [cytosol] + Phosphate [cytosol] + GSH [cytosol] + H+ [cytosol]

97. ATP phosphohydrolase (disaccharide-importing) (rxn18486_c0), EC 3.6.3.18
   H2O [cytosol] + ATP [cytosol] + Chitobiose [extracellular space] → ADP [cytosol] + Phosphate [cytosol] + H+ [cytosol] + Chitobiose [cytosol]

98. Chloride/proton antiport (rxn08233_c0)
   H+ [cytosol] + 2 Cl- [extracellular space] → H+ [extracellular space] + 2 Cl- [cytosol]

99. magnesium (Mg+2) transport in/out via proton antiport (periplasm) (rxn08921_c0)
   2 H+ [cytosol] + Mg [extracellular space] → 2 H+ [extracellular space] + Mg [cytosol]

100. TRANS-RXNBWI-115525 (rxn29260_c0)
   H+ [cytosol] + fe3 [extracellular space] → H+ [extracellular space] + fe3 [cytosol]

101. Copper transport via ABC system (rxn10481_c0)
   Cu2+ [extracellular space] + H2O [cytosol] + ATP [cytosol] → Cu2+ [cytosol] + ADP [cytosol] + Phosphate [cytosol] + H+ [cytosol]
   Genes: CDC27300.1 or CDC30578.1 or CDC29443.1

102. Copper-transporting ATPase (rxn05528_c0), EC 3.6.3.-, 3.6.3.4, 3.A.3.-.-
   H2O [cytosol] + ATP [cytosol] + Cu2+ [cytosol] → ADP [cytosol] + Phosphate [cytosol] + Cu2+ [extracellular space] + H+ [cytosol]
   Genes: CDC27300.1 or CDC30578.1 or CDC29443.1

103. cytochrome-aa oxidase (2 protons translocated) (rxn14424_c0)
   cytochrome-aa-red [cytosol] + 0.5 O2 [cytosol] + 4 H+ [cytosol] → cytochrome-aa-ox [cytosol] + H2O [cytosol] + 2 H+ [extracellular space]

104. cytochrome-aa reductase (menaquinol: 2 protons) (rxn14423_c0)
   Menaquinol 8 [cytosol] + cytochrome-aa-ox [cytosol] → 2 H+ [extracellular space] + Menaquinone 8 [cytosol] + cytochrome-aa-red [cytosol]

Genes: CDC30701.1, CDC27143.1, CDC27141.1, CDC28437.1, CDC28571.1, CDC28572.1, CDC30344.1, CDC30348.1, CDC27300.1, CDC30578.1, CDC29443.1, CDC31163.1, CDC30560.1, CDC29631.1, CDC30200.1, CDC29049.1, CDC29048.1, CDC30681.1, CDC30591.1, CDC28897.1, CDC31136.1, CDC31052.1, CDC28569.1, CDC29884.1, CDC29883.1, CDC29885.1, CDC31170.1, CDC30604.1, CDC31172.1, CDC31079.1, CDC30654.1, CDC28689.1, CDC28690.1, CDC30653.1, CDC30549.1, CDC27677.1, CDC29791.1, CDC30550.1, CDC30551.1, CDC30251.1, CDC30552.1, CDC30346.1, CDC29113.1, CDC30211.1, CDC27619.1, CDC27616.1, CDC27620.1, CDC27618.1, CDC29326.1, CDC30676.1, CDC29205.1, CDC31155.1, CDC31167.1, CDC29208.1, CDC30675.1, CDC31166.1, CDC31156.1, CDC27954.1, CDC30159.1, CDC28807.1, CDC30825.1, CDC28895.1, CDC28201.1, CDC30435.1, CDC30436.1, CDC28200.1, CDC28896.1, CDC27506.1, CDC30572.1, CDC29046.1, CDC29630.1, CDC29124.1, CDC27781.1, CDC29298.1, CDC30788.1, CDC31096.1, CDC27648.1, CDC30155.1, CDC30160.1, CDC30846.1, CDC30848.1